One subsystem of Path2Models BMID000000141749, a genome-scale metabolic model of Chromohalobacter salexigens (strain DSM 3043 / ATCC BAA-138 / NCIMB 13768): 10 reactions and 14 genes.
The model assigns no subsystems; reactions are grouped by the KEGG pathway of their KEGG reaction, so a group may be only a fragment of its pathway. Arrows are two-way because the pipeline did not curate directions.

- H(+) + ATP + flavin mononucleotide ⇌ diphosphate(3-) + FAD in the intracellular. ATP:FMN adenylyltransferase (EC 2.7.7.2), encoded by ribF.
- 3 H2O + GTP ⇌ 2 H(+) + diphosphate(3-) + formate + 2,5-diamino-4-hydroxy-6-(5-phosphonatoribosylamino)pyrimidine(3-) in the intracellular. GTP 7,8-8,9-dihydrolase (diphosphate-forming) (EC 3.5.4.25), encoded by ribA or CSAL_RS05965 or ribBA or MetaCyc_GCJW_384_MONOMER or MetaCyc_GCJW_1441_MONOMER or MetaCyc_GCJW_2853_MONOMER.
- H(+) + H2O + 2,5-diamino-4-hydroxy-6-(5-phosphonatoribosylamino)pyrimidine(3-) ⇌ NH4(+) + 5-amino-6-(5-phospho-D-ribosylamino)uracil in the intracellular. 2,5-Diamino-6-hydroxy-4-(5-phosphoribosylamino)-pyrimidine 2-aminohydrolase (EC 3.5.4.26), encoded by ribD or MetaCyc_GCJW_2854_MONOMER.
- H(+) + 5-amino-6-(5-phospho-D-ribosylamino)uracil + NADPH ⇌ 5-amino-6-(5-phospho-D-ribitylamino)uracil + NADP(+) in the intracellular. 5-amino-6-(5-phosphoribitylamino)uracil:NADP+ 1'-oxidoreductase (EC 1.1.1.193), encoded by ribD or MetaCyc_GCJW_2854_MONOMER.
- 5-amino-6-(D-ribitylamino)uracil + phosphate ⇌ 5-amino-6-(5-phospho-D-ribitylamino)uracil + H2O in the intracellular. R07280 (EC 3.1.3.-), no gene assigned.
- H(+) + 1-deoxy-L-glycero-tetrulose 4-phosphate + formate ⇌ D-ribulose 5-phosphate(2-) in the intracellular. D-ribulose 5-phosphate formate-lyase (L-3,4-dihydroxybutan-2-one 4-phosphate-forming) (EC 4.1.99.12), encoded by ribBA.
- H(+) + flavin mononucleotide + ADP ⇌ riboflavin + ATP in the intracellular. ATP:riboflavin 5'-phosphotransferase (EC 2.7.1.26), encoded by ribF or MetaCyc_GCJW_749_MONOMER.
- H(+) + riboflavin + 5-amino-6-(D-ribitylamino)uracil ⇌ H(+) + 2 6,7-dimethyl-8-(1-D-ribityl)lumazine in the intracellular. 6,7-Dimethyl-8-(1-D-ribityl)lumazine:6,7-dimethyl-8-(1-D-ribityl)lumazine 2,3-butanediyltransferase (EC 2.5.1.9), encoded by CSAL_RS10675 or MetaCyc_GCJW_2368_MONOMER or MetaCyc_GCJW_2852_MONOMER.
- H(+) + 6,7-dimethyl-8-(1-D-ribityl)lumazine + 2 H2O + phosphate ⇌ H(+) + 1-deoxy-L-glycero-tetrulose 4-phosphate + 5-amino-6-(D-ribitylamino)uracil in the intracellular. 5-amino-6-(D-ribitylamino)uracil butanedionetransferase (EC 2.5.1.78, 2.5.1.9), encoded by ribH or MetaCyc_GCJW_2852_MONOMER.
- H(+) + CDP + flavin mononucleotide ⇌ riboflavin + CTP(3-) in the intracellular. CTP:riboflavin 5'-phosphotransferase (EC 2.7.1.161), encoded by ribF.

Subsystem: Riboflavin metabolism